One subsystem of AGORA2 Mycobacterium abscessus 5S 0422, a genome-scale metabolic model of Mycobacterium abscessus 5S 0422, version 2.01: 5 reactions and 3 genes.
Reactions are grouped by the subsystem they have in other AGORA2 strains.

reaction | equation | compartment | EC | gene rule | PMID
Propanoate:CoA ligase (AMP-forming) irreversible | ATP + H+ + Propionate → Propinol adenylate + Diphosphate | cytoplasm | - | HK05_RS09250 | -
Propinol Adenylate:Coa Ligase (AMP-Forming) Ec:6.2.1.17 Ec:6.2.1.1 | Propinol adenylate + CoA ⇌ AMP + H+ + Propanoyl-CoA | cytoplasm | 6.2.1.17 | HK05_RS09250 | -
ATP:(R)-Glycerate 3-Phosphotransferase Ec:2.7.1.31 | ATP + D-glycerate → 3-Phospho-D-glycerate + ADP + H+ | cytoplasm | 2.7.1.31 | HK05_RS16860 | -
Isocitrate:NADP+ Oxidoreductase (Decarboxylating) Ec:1.1.1.42 | Isocitrate + NADP+ ⇌ oxalatosuccinate(3-) + H+ + NADPH | cytoplasm | 1.1.1.42 | HK05_RS05880 | -
Oxalosuccinate:NADP+ Oxidoreductase (Decarboxylating) Ec:1.1.1.42 | oxalatosuccinate(3-) + H+ → 2-Oxoglutarate + CO2 | cytoplasm | 1.1.1.42 | HK05_RS05880 | -

Genes: HK05_RS05880, HK05_RS09250, HK05_RS16860

Subsystem: Unassigned